De Novo Triacylglycerol Biosynthesis TG(15:0/24:1(15Z)/20:2(11Z,14Z)) (SMP0159246)

Organism: Bos taurus
Category: Metabolite Pathway / Metabolic
Propagated by homology from SMP0032727

Description:
A triglyceride (TG, triacylglycerol, TAG, or triacylglyceride) is an ester derived from glycerol and three fatty acids. Triglycerides are the main constituents of body fat in humans and other animals, as well as vegetable fat. They are also present in the blood to enable the bidirectional transference of adipose fat and blood glucose from the liver, and are a major component of human skin oils. (Wikipedia) De novo biosynthesis of triglycerides is also known as the phosphatidic acid pathway, and it is mainly associated with the liver and adipose tissue. All membrane-localized enzymes are coloured dark green in the image. First, dihydroxyacetone phosphate (or glycerone phosphate) from glycolysis is used by the cytosolic enzyme glycerol-3-phosphate dehydrogenase [NAD(+)] to synthesize sn-glycerol 3-phosphate. Second, the mitochondrial outer membrane enzyme glycerol-3-phosphate acyltransferase esterifies an acyl-group to the sn-1 position of sn-glycerol 3-phosphate to form 1-acyl-sn-glycerol 3-phosphate (lysophosphatidic acid or LPA). The next three steps are localized to the endoplasmic reticulum membrane. The enzyme 1-acyl-sn-glycerol-3-phosphate acyltransferase converts LPA into phosphatidic acid (1,2-diacyl-sn-glycerol 3-phosphate) by esterifying an acyl-group to the sn-2 position of the glycerol backbone. Next, magnesium-dependent phosphatidate phosphatase catalyzes the conversion of phosphatidic acid into diacylglycerol. Last, the enzyme diacylglycerol O-acyltransferase synthesizes triacylglycerol from diacylglycerol and a fatty acyl-CoA.

Reactions among these elements:
1. Dihydroxyacetone phosphate + NADH => Glycerol 3-phosphate + NAD; catalysed by Glycerol-3-phosphate dehydrogenase [NAD(+)], cytoplasmic (GPD1)
2. Pentadecanoyl-CoA + Glycerol 3-phosphate => Coenzyme A + LysoPA(15:0/0:0); catalysed by Glycerol-3-phosphate acyltransferase (GNPAT), glycerol-3-phosphate acyltransferase
3. LysoPA(15:0/0:0) + Nervonoyl-CoA => Coenzyme A + PA(15:0/24:1(15Z)); catalysed by 1-Acyl-sn-glycerol-3-phosphate acyltransferase (AGPAT1)
4. PA(15:0/24:1(15Z)) + Water => DG(15:0/24:1(15Z)/0:0) + Phosphate; catalysed by Phosphatidate phosphatase
5. DG(15:0/24:1(15Z)/0:0) + Eicosadienoyl-CoA => TG(15:0/24:1(15Z)/20:2(11Z,14Z)) + Coenzyme A; catalysed by Diacylglycerol O-acyltransferase

Proteins:
Glycerol-3-phosphate dehydrogenase [NAD(+)], cytoplasmic (GPD1, Q5EA88)

Metabolites:
Coenzyme A; DG(15:0/24:1(15Z)/0:0); Dihydroxyacetone phosphate; Eicosadienoyl-CoA; Glycerol 3-phosphate; Hydrogen Ion; LysoPA(15:0/0:0); NAD; NADH; Nervonoyl-CoA; PA(15:0/24:1(15Z)); Pentadecanoyl-CoA; Phosphate; TG(15:0/24:1(15Z)/20:2(11Z,14Z)); Water

References:
PMID 16305752, PMID 16276094, PMID 11860120, PMID 19393038, PMID 11827942, PMID 12077321